One subsystem of blankName (saracardoso/Metabolic_Models), a genome-scale metabolic model of Homo sapiens: 13 reactions and 29 genes.

- O2 + tetrahydrobiopterin + tryptophan → 4alpha-hydroxytetrahydrobiopterin + 5-hydroxy-L-tryptophan in the cytosol. MAR04537 (EC 1.14.16.4), encoded by TPH1 or TPH2. KEGG R07213; MetaNetX MNXR107187.
- 5-hydroxy-L-tryptophan + H+ → CO2 + serotonin in the cytosol. MAR04545 (EC 4.1.1.28), encoded by DDC. PMID 11513473. Rhea 18534, 18533; KEGG R02701; MetaNetX MNXR107676, MNXR95078.
- acetyl-CoA + serotonin → CoA + H+ + N-acetyl-serotonin in the cytosol. MAR04546 (EC 2.3.1.87), encoded by AANAT. KEGG R02911.
- N-acetyl-serotonin + SAM → H+ + melatonin + SAH in the cytosol. MAR04547 (EC 2.1.1.4), encoded by ASMT. KEGG R03130.
- melatonin + O2 → formyl-N-acetyl-5-methoxykynurenamine in the cytosol. MAR04550 (EC 1.13.11.52), encoded by IDO1 or IDO2. PMID 12044950, 12044950. KEGG R03628; MetaNetX MNXR101457, MNXR108308. Closed in the default model.
- hydroxide + melatonin → melatonin radical in the cytosol. MAR04552, no gene assigned. PMID 12044950. Closed in the default model.
- H2O + O2 + serotonin → 5-hydroxyindoleacetaldehyde + H+ + H2O2 + NH3 in the cytosol. MAR04558 (EC 1.4.3.4), encoded by MAOB or MAOA. KEGG R02908; MetaNetX MNXR95082.
- 5-hydroxyindoleacetaldehyde + H2O + NAD+ → 5-hydroxyindoleacetate + 2 H+ + NADH in the cytosol. MAR04559 (EC 1.2.1.3), encoded by ALDH3A2 or ALDH2 or ALDH1B1 or ALDH9A1 or ALDH7A1. PMID 8155713, 8605195. KEGG R04903; MetaNetX MNXR109205, MNXR95081. Closed in the default model.
- 5-hydroxyindoleacetaldehyde + H2O + O2 → 5-hydroxyindoleacetate + H+ + H2O2 in the cytosol. MAR04560 (EC 1.2.3.1), encoded by AOX1. PMID 11569919, 16143537. KEGG R04904; MetaNetX MNXR109206, MNXR95080.
- 5-hydroxyindoleacetaldehyde + H+ + NADPH ⇌ 5-hydroxytryptophol + NADP+ in the cytosol. MAR04561 (EC 1.1.1.1), encoded by ADHFE1 or ADH6 or ADH1A or ADH7 or ADH1B or ADH5 or ADH4 or ADH1C. PMID 10336614, 10336614, 10336614. MetaNetX MNXR103537.
- 5-hydroxytryptophol + SAM → 5-methoxytryptophol + H+ + SAH in the cytosol. MAR04563 (EC 2.1.1.6), encoded by COMT or LRRC51 or TOMT. PMID 7743212, 11821057. MetaNetX MNXR103698.
- 6-hydroxymelatonin + H+ → hydroxide + melatonin in the cytosol. MAR04548 (EC 1.14.14.1), encoded by CYP1B1 or CYP1A1 or CYP1A2. PMID 12044950. KEGG R03629; MetaNetX MNXR103669, MNXR108309. Closed in the default model.
- cyclic-3-hydroxymelatonin + H2O → hydroxide + melatonin radical in the cytosol. MAR04553, no gene assigned. PMID 12044950. Closed in the default model.

Subsystem: Serotonin and melatonin biosynthesis